One subsystem of EMBL GEMs Eubacterium limosum ATCC 8486, a genome-scale metabolic model of Eubacterium limosum ATCC 8486: 4 reactions and 6 genes.
The model file names no subsystems; reactions are grouped by the subsystem or pathway that their identifiers have in BiGG, VMH, KEGG or MetaCyc, so a group may be only a fragment of its pathway.

- ATP + CoA + 4-Hydroxyphenylacetate -> AMP + Diphosphate + 4 Hydroxyphenylacetyl CoA C29H42N7O18P3S in the cytosol. Phenylacetate-CoA ligase (hydroxyphenylacetate) (EC 6.2.1.-), encoded by B2M23_RS18595 or B2M23_RS02310.
- ATP + CoA + Indole 3 acetate -> AMP + Diphosphate + S-2-(indol-3-yl)acetyl-CoA in the cytosol. Phenylacetate-CoA ligase (indoleacetate), encoded by B2M23_RS18595 or B2M23_RS02310.
- Glyceraldehyde 3-phosphate + L-Glutamine + Alpha-D-Ribose 5-phosphate -> L-Glutamate + H+ + 3 H2O + Phosphate + Pyridoxal 5'-phosphate in the cytosol. Pyridoxal-5-phosphate synthase, encoded by pdxS and pdxT.
- N2-Acetyl-L-ornithine + L-Glutamate <-> N-Acetyl-L-glutamate + Ornithine in the cytosol. Ornithine transacetylase (EC 2.3.1.35), encoded by argJ or B2M23_RS10350.

Genes: argJ, B2M23_RS10350, B2M23_RS18595, B2M23_RS02310, pdxS, pdxT

Subsystem: Amino Acid Metabolism